GCF_964246075.1 (pascalaldo/bigg_models_data): genome-scale metabolic model of an organism or community that the file does not name
File GCF_964246075.1.xml in the GitHub repository pascalaldo/bigg_models_data.

The model has 1866 reactions, 1221 metabolites and 955 genes. Metabolites by compartment: cytosol 802, extracellular space 229, periplasm 190.
The model file names no subsystems; reactions are grouped by the subsystem or pathway that their identifiers have in BiGG, VMH, KEGG or MetaCyc, so a group may be only a fragment of its pathway.

Subsystems (reactions, genes):
- Reactions with no subsystem: 242, 10
- Transport: 148, 175
- Transport, Inner Membrane: 145, 78
- Alternate Carbon Metabolism: 100, 126
- Cofactor and Prosthetic Group Biosynthesis: 90, 78
- Nucleotide Salvage Pathway: 90, 84
- Glycerophospholipid metabolism: 80, 9
- Transport, Outer Membrane Porin: 53, 2
- Nucleotide Metabolism: 43, 14
- Inorganic Ion Transport and Metabolism: 41, 26
- Transport, extracellular: 35, 50
- Amino Acid Metabolism: 34, 8
- Cell Envelope Biosynthesis: 31, 26
- Murein Recycling: 29, 11
- Glycolysis / Gluconeogenesis: 25, 39
- Arginine and proline metabolism: 25, 23
- Transport, Outer Membrane: 23, 0
- Purine and Pyrimidine Biosynthesis: 22, 30
- Valine, leucine, and isoleucine metabolism: 20, 15
- Methionine Metabolism: 20, 27
- Pyrimidine metabolism: 20, 7
- Membrane Lipid Metabolism: 19, 12
- Tyrosine, Tryptophan, and Phenylalanine Metabolism: 19, 24
- Pyruvate metabolism: 15, 26
- Amino acids and related molecules: 15, 10
- Glycine and Serine Metabolism: 14, 18
- Butanoate metabolism: 14, 10
- Pentose phosphate pathway: 14, 38
- Threonine and Lysine Metabolism: 13, 20
- Histidine metabolism: 13, 15
- ATP-driven transport: 12, 20
- Cofactor and Prosthetic Group Metabolism: 12, 16
- Murein Biosynthesis: 11, 6
- Carbohydrates and related molecules: 11, 9
- Oxidative Phosphorylation: 11, 18
- Exchange and demand reactions: 10, 0
- Carbohydrate Metabolism: 9, 9
- Fatty Acid Degradation: 9, 2
- Alanine and Aspartate Metabolism: 9, 15
- Secondary transporters: 9, 7
- PHAs Metabolism: 8, 0
- Nucleotides and nucleic acids: 8, 3
- Starch and sucrose metabolism: 8, 10
- Fructose and mannose metabolism: 8, 14
- Citric Acid Cycle: 8, 6
- Purine metabolism: 8, 4
- Transport, ABC system: 8, 3
- Xenobiotic tolerance: 8, 1
- Fatty Acid Metabolism: 7, 1
- Cysteine Metabolism: 7, 20
- Phenylalanine, tyrosine and tryptophan biosynthesis: 7, 4
- PEP-dependent transporter: 7, 27
- Alternate Carbon and Nitrogen source, Amines and Polyamines Metabolism: 7, 3
- Folate Metabolism: 7, 6
- Alternate Carbon and Nitrogen source, Dipeptide Metabolism: 6, 1
- Glutamate metabolism: 6, 12
- Metabolite Repair: 6, 1
- Central Metabolism: 5, 4
- Lipid Metabolism: 5, 3
- Nitrogen metabolism: 5, 5
- Galactose metabolism: 5, 4
- Iron uptake and metabolism: 5, 2
- Phosphonate and phosphate metabolism: 5, 4
- Aromatic Compounds Degradation, B Ketoadipate pathway: 4, 0
- Lipids: 4, 4
- Lysine biosynthesis: 4, 3
- Nucleotides: 4, 2
- Transport of unknown mechanism: 4, 0
- Glycine, serine and threonine metabolism: 4, 2
- Aromatic Compound degradation: 4, 0
- Redox Metabolism: 4, 1
- 4 hydroxyphenylacetate catabolism: 4, 1
- Pyrimidine catabolism: 4, 1
- NAD Metabolism: 4, 5
- Fatty acid synthesis: 4, 4
- Energy Production and Conversion: 3, 2
- Stickland Reaction: 3, 3
- Glycerolipid metabolism: 3, 3
- Methylglyoxal Metabolism: 3, 4
- Sulfur metabolism: 3, 2
- Nicotinate and nicotinamide metabolism: 3, 2
- Transport, solvent extrusion: 3, 3
- Valine, leucine and isoleucine degradation: 3, 3
- Oxidoreduction of electron transfer metabolites: 3, 3
- Anaplerotic Reactions: 3, 3
- Cell Wall/Membrane/Envelope Metabolism: 3, 3
- Alternate Carbon: 2, 1
- Benzoate degradation: 2, 2
- Aromatic Acid Breakdown: 2, 1
- Selenoamino acid metabolism: 2, 0
- aminophosphonate metabolism: 2, 1
- Purine metabolism (De novo): 2, 2
- Vitamin B12 and protoheme metabolism: 2, 1
- ROS Detoxification: 2, 2
- Folate biosynthesis: 2, 0
- Alternate Carbon source: 2, 4
- Glyoxylate Metabolism: 2, 3
- Amino acid metabolism: Valine, Leucine and Isoleucine biosynthesis: 2, 1
- Inositol phosphate metabolism: 2, 1
- Alanine, aspartate and glutamate metabolism: 2, 1
- Biomass and maintenance functions: 2, 1
- TCA cycle: 2, 2
- Aminosugar metabolism: 2, 1
- Pantothenate and CoA biosynthesis: 1, 0
- Cofactor and Prosthetic Group Biosynthesis, Thiamine Metabolism: 1, 0
- Aminosugars metabolism: 1, 0
- Riboflavin metabolism: 1, 3
- Alternate Carbon, Butanediol Metabolism: 1, 2
- Coenzymes and prosthetic groups: 1, 1
- IMP Biosynthesis: 1, 1
- Cofactor and Prosthetic Group Biosynthesis, Pantothenate and CoA Biosynthesis: 1, 1
- Pentose and glucuronate interconversions: 1, 2
- Cell Envelope Biosynthesis, Cellulose Metabolism: 1, 0
- Alternate Carbon and Nitrogen source, Nucleotide Metabolism: 1, 1
- Pyrimidine Biosynthesis: 1, 0
- Pyrimidine metabolism (De novo): 1, 0
- Energy Metabolism: 1, 1
- Phosphate and sulfur: 1, 0
- Membrane bioenergetics: 1, 1
- Cholesterol metabolism: 1, 1
- Alternate Carbon, Ascorbate and Aldarate Metabolism: 1, 0
- Putative Transporters: 1, 1
- Calvin cycle/Pentose phosphate pathway: 1, 0
- Glutathione metabolism: 1, 1
- Nitrite metabolism: 1, 1
- Glyoxylate and dicarboxylate metabolism: 1, 1
- Sulfite metabolism: 1, 0
- Heme Degradation: 1, 0
- Citrate cycle (TCA cycle): 1, 1
- Polyprenyl Metabolism: 1, 0
- Fatty acid elongation: 1, 3
- Terpenoid backbone biosynthesis: 1, 1
- Propanoate metabolism: 1, 0
- Cofactor biosynthesis: Folate biosynthesis: 1, 1
- beta-Alanine metabolism: 1, 1
- Photorespiration/Glyoxylate Degredation: 1, 1
- Vitamins and Cofactor Biosynthesis: 1, 1
- CoA Biosynthesis: 1, 1
- Translation: 1, 1
- Raffinose Metabolism: 1, 1
- Sulfur Cysteine and methionine metabolism: 1, 0
- Thiamine metabolism: 1, 0
- Tryptophan metabolism: 1, 1
- Amino sugar and nucleotide sugar metabolism: 1, 1
- Channel-type facilitator: 1, 3

Biomass reaction Biomass reaction: 0.000223 10-Formyltetrahydrofolate + 0.513689 L-Alanine + 0.000223 S-Adenosyl-L-methionine + 0.295792 L-Arginine + 0.241055 L-Asparagine + 0.241055 L-Aspartate + 54.1248 ATP + 0.005205 Calcium + 0.005205 Chloride + 0.000576 Coenzyme A + 0.0001 Co2+ + 0.133508 CTP + 0.000709 Copper + 0.09158 L-Cysteine + 0.026166 DATP + 0.027017 DCTP + 0.027017 DGTP + 0.026166 DTTP + 0.000223 Flavin adenine dinucleotide oxidized + 0.006715 Fe2+ + 0.007808 Iron (Fe3+) + 0.26316 L-Glutamine + 0.26316 L-Glutamate + 0.612638 Glycine + 0.215096 GTP + 48.6015 H2O + 0.094738 L-Histidine + 0.290529 L-Isoleucine + 0.195193 Potassium + 0.450531 L-Leucine + 0.343161 L-Lysine + 0.153686 L-Methionine + 0.008675 Magnesium + 0.000223 5,10-Methylenetetrahydrofolate + 0.000691 Manganese + 0.0001 Menaquinol 8 + 0.001831 Nicotinamide adenine dinucleotide + 0.000447 Nicotinamide adenine dinucleotide phosphate + 0.185265 L-Phenylalanine + 0.221055 L-Proline + 0.000223 Pyridoxal 5'-phosphate + 0.000223 Riboflavin C17H20N4O6 + 0.215792 L-Serine + 0.004338 Sulfate + 0.000223 5,6,7,8-Tetrahydrofolate + 0.000223 Thiamine diphosphate + 0.253687 L-Threonine + 0.056843 L-Tryptophan + 0.137896 L-Tyrosine + 0.1 Undecaprenyl-diphospho-N-acetylmuramoyl-(N-acetylglucosamine)-L-ala-D-glu-meso-2,6-diaminopimeloyl-D-ala-D-ala + 0.144104 UTP + 0.423162 L-Valine + 0.000341 Zinc => 53.95 ADP + 53.95 H+ + 53.9457 Phosphate + 0.773903 Diphosphate